A KEGG organism pathway
Organism: Sulfitobacter sp. D7 (Prokaryotes > Bacteria > Alphaproteobacteria > Sulfitobacter)
Projected from a reference pathway through KEGG orthologs, so not all of it need apply to this organism.

## Reactions
  Chloroacetaldehyde => Chloroacetic acid. Chloroacetaldehyde + NAD+ + H2O <=> Chloroacetic acid + NADH + H+ (R05286, EC 1.2.1.3). Catalysed by aldehyde dehydrogenase (NAD+): B5M07_02205, B5M07_10300, B5M07_16640.
  Chloroacetic acid => Glycolate. Chloroacetic acid + H2O <=> Glycolate + Hydrochloric acid (R05287, EC 3.8.1.2). Catalysed by 2-haloacid dehalogenase: B5M07_04490, B5M07_05570.
  trans-3-Chloro-2-propene-1-ol => trans-3-Chloroallyl aldehyde. trans-3-Chloro-2-propene-1-ol + NAD+ <=> trans-3-Chloroallyl aldehyde + NADH + H+ (R05233, EC 1.1.1.1). Catalysed by S-(hydroxymethyl)glutathione dehydrogenase / alcohol dehydrogenase: B5M07_05545, B5M07_06110.
  trans-3-Chloroallyl aldehyde => trans-3-Chloroacrylic acid. trans-3-Chloroallyl aldehyde + H2O <=> trans-3-Chloroacrylic acid + 2 H+ (R05237, EC 1.2.1.3). Catalysed by aldehyde dehydrogenase (NAD+): B5M07_02205, B5M07_10300, B5M07_16640.
  cis-3-Chloro-2-propene-1-ol => cis-3-Chloroallyl aldehyde. cis-3-Chloro-2-propene-1-ol + NAD+ <=> cis-3-Chloroallyl aldehyde + NADH + H+ (R05234, EC 1.1.1.1). Catalysed by S-(hydroxymethyl)glutathione dehydrogenase / alcohol dehydrogenase: B5M07_05545, B5M07_06110.
  cis-3-Chloroallyl aldehyde => cis-3-Chloroacrylic acid. cis-3-Chloroallyl aldehyde + H2O <=> cis-3-Chloroacrylic acid + 2 H+ (R05238, EC 1.2.1.3). Catalysed by aldehyde dehydrogenase (NAD+): B5M07_02205, B5M07_10300, B5M07_16640.

This pathway is Chloroalkane and chloroalkene degradation - Sulfitobacter sp. D7.
KEGG pathway suld00625
Class: Metabolism > Xenobiotics biodegradation and metabolism
